Pathway: Metabolic pathways - Candidatus Nitrosotenuis sp. DW1 (part 4 of 4)
KEGG pathway niu01100
Organism: Candidatus Nitrosotenuis sp. DW1 (Prokaryotes > Archaea > Nitrososphaerota > Nitrosotenuis)
Genes are placed on KEGG's reference pathway by orthology. The organism may not use every step.

Further reactions
* N-Acetyl-D-mannosamine <=> N-Acetylneuraminate. N-Acetylneuraminate + Orthophosphate <=> N-Acetyl-D-mannosamine + Phosphoenolpyruvate + H2O (R01804, EC 2.5.1.56). Catalysed by N-acetylneuraminate synthase: DSQ19_09615.
* Methane <=> Methanol. Methane + Hydroquinone + Oxygen <=> Methanol + Quinone + H2O (R09518, EC 1.14.18.3). Catalysed by methane monooxygenase subunit A: DSQ19_08460; methane/ammonia monooxygenase subunit B: DSQ19_08475; methane/ammonia monooxygenase subunit C: DSQ19_08470.
* D-Glucose 1-phosphate <=> D-Glucose 6-phosphate (R08639, EC 5.4.2.2). Catalysed by phosphomannomutase / phosphoglucomutase: glmM.
* Ubiquinone + NADH + H+ => Ubiquinol + NAD+. Ubiquinone + NADH + H+ + 4 H+ <=> Ubiquinol + NAD+ + 4 H+ (R11945, EC 7.1.1.2). Catalysed by NADH-quinone oxidoreductase subunit A: DSQ19_08770; NADH-quinone oxidoreductase subunit B: DSQ19_08765; NADH-quinone oxidoreductase subunit C: DSQ19_08760; NADH-quinone oxidoreductase subunit D: DSQ19_08755; NADH-quinone oxidoreductase subunit H: DSQ19_08750; NADH-quinone oxidoreductase subunit I: DSQ19_08745; NADH-quinone oxidoreductase subunit K: DSQ19_08735; NADH-quinone oxidoreductase subunit L: DSQ19_08725; NADH-quinone oxidoreductase subunit N: DSQ19_08720.
* D-Ribose 5-phosphate <=> 5-Phospho-alpha-D-ribose 1-diphosphate. ATP + D-Ribose 5-phosphate <=> AMP + 5-Phospho-alpha-D-ribose 1-diphosphate (R01049, EC 2.7.6.1). Catalysed by ribose-phosphate pyrophosphokinase: DSQ19_01115, DSQ19_10380.
* D-Ribose 5-phosphate + D-Glyceraldehyde 3-phosphate + L-Glutamine <=> Pyridoxal phosphate. D-Ribose 5-phosphate + D-Glyceraldehyde 3-phosphate + L-Glutamine <=> Pyridoxal phosphate + L-Glutamate + 3 H2O + Orthophosphate (R10089, EC 4.3.3.6). Catalysed by pyridoxal 5'-phosphate synthase pdxS subunit: DSQ19_08310; pyridoxal 5'-phosphate synthase pdxT subunit: DSQ19_08305.
* 3-Oxostearoyl-[acp] <=> (3R)-3-Hydroxyoctadecanoyl-[acyl-carrier protein]. 3-Oxostearoyl-[acp] + NADPH + H+ <=> (3R)-3-Hydroxyoctadecanoyl-[acyl-carrier protein] + NADP+ (R07763, EC 1.1.1.100). Catalysed by 3-oxoacyl-[acyl-carrier protein] reductase: DSQ19_09620, DSQ19_10365.
* Retinol <=> Retinal. Retinol + NAD+ <=> Retinal + NADH + H+ (R02124, EC 1.1.1.1). Catalysed by alcohol dehydrogenase, propanol-preferring: DSQ19_02655, DSQ19_06765.
* CoA <=> Acyl-carrier protein. CoA + Apo-[acyl-carrier protein] <=> Adenosine 3',5'-bisphosphate + Acyl-carrier protein (R01625, EC 2.7.8.7). Catalysed by holo-[acyl-carrier protein] synthase: DSQ19_09705.
* (R)-3-Hydroxybutanoyl-CoA <=> Poly-beta-hydroxybutyrate. n (R)-3-Hydroxybutanoyl-CoA <=> Poly-beta-hydroxybutyrate + n CoA (R04254, EC 2.3.1.304). Catalysed by poly[(R)-3-hydroxyalkanoate] polymerase subunit PhaC: DSQ19_05915; poly[(R)-3-hydroxyalkanoate] polymerase subunit PhaE: DSQ19_05910.
* 3-Oxopropanoate <=> beta-Alanine. beta-Alanine + 2-Oxoglutarate <=> 3-Oxopropanoate + L-Glutamate (R00908, EC 2.6.1.19). Catalysed by 4-aminobutyrate aminotransferase: DSQ19_00385.
* Fumarate <=> L-Aspartate. L-Aspartate <=> Fumarate + Ammonia (R00490, EC 4.3.1.1). Catalysed by aspartate ammonia-lyase: aspA (DSQ19_07155).
* L-Glutamate <=> L-Glutamine. L-Glutamine + H2O <=> L-Glutamate + Ammonia (R00256, EC 3.5.1.2, 6.3.5.5). Catalysed by carbamoyl-phosphate synthase small subunit: DSQ19_06295; phosphoribosylformylglycinamidine synthase subunit PurQ / glutaminase: DSQ19_04560.
* L-Glutamate <=> (S)-1-Pyrroline-5-carboxylate. (S)-1-Pyrroline-5-carboxylate + NAD+ + 2 H2O <=> L-Glutamate + NADH + H+ (R00707, EC 1.2.1.88). Catalysed by 1-pyrroline-5-carboxylate dehydrogenase: DSQ19_00375.
* 2-Oxoglutarate <=> L-Glutamate. L-Glutamate + NAD+ + H2O <=> 2-Oxoglutarate + Ammonia + NADH + H+ (R00243, EC 1.4.1.2). Catalysed by glutamate dehydrogenase: DSQ19_07355.
* (4R)-4-Hydroxy-2-oxoglutarate <=> L-erythro-4-Hydroxyglutamate. L-erythro-4-Hydroxyglutamate + 2-Oxoglutarate <=> (4R)-4-Hydroxy-2-oxoglutarate + L-Glutamate (R05052, EC 2.6.1.1). Catalysed by aspartate aminotransferase: DSQ19_02795.
* L-erythro-4-Hydroxyglutamate <=> L-1-Pyrroline-3-hydroxy-5-carboxylate. L-1-Pyrroline-3-hydroxy-5-carboxylate + NAD+ + 2 H2O <=> L-erythro-4-Hydroxyglutamate + NADH + H+ (R04444, EC 1.2.1.88). Catalysed by 1-pyrroline-5-carboxylate dehydrogenase: DSQ19_00375.
* L-erythro-4-Hydroxyglutamate <=> L-1-Pyrroline-3-hydroxy-5-carboxylate. L-1-Pyrroline-3-hydroxy-5-carboxylate + NADP+ + 2 H2O <=> L-erythro-4-Hydroxyglutamate + NADPH + H+ (R04445, EC 1.2.1.88). Catalysed by 1-pyrroline-5-carboxylate dehydrogenase: DSQ19_00375.
* L-erythro-4-Hydroxyglutamate <=> L-4-Hydroxyglutamate semialdehyde. L-erythro-4-Hydroxyglutamate + NADH + H+ <=> L-4-Hydroxyglutamate semialdehyde + NAD+ + H2O (R05051, EC 1.2.1.88). Catalysed by 1-pyrroline-5-carboxylate dehydrogenase: DSQ19_00375.
* Glycine <=> L-2-Amino-3-oxobutanoic acid. Acetyl-CoA + Glycine <=> CoA + L-2-Amino-3-oxobutanoic acid (R00371, EC 2.3.1.29). Catalysed by glycine C-acetyltransferase: DSQ19_04755.
* Acetate <=> Acetyl adenylate. ATP + Acetate <=> Diphosphate + Acetyl adenylate (R00316, EC 6.2.1.1). Catalysed by acetyl-CoA synthetase: DSQ19_05175.
* Acetyl adenylate <=> Acetyl-CoA. Acetyl adenylate + CoA <=> AMP + Acetyl-CoA (R00236, EC 6.2.1.1). Catalysed by acetyl-CoA synthetase: DSQ19_05175.
* Acetyl phosphate <=> Acetate. Acetyl phosphate + H2O <=> Acetate + Orthophosphate (R00317, EC 3.6.1.7). Catalysed by acylphosphatase: DSQ19_09905.
* L-Cysteate <=> 3-Sulfopyruvate. L-Cysteate + 2-Oxoglutarate <=> 3-Sulfopyruvate + L-Glutamate (R02433, EC 2.6.1.1). Catalysed by aspartate aminotransferase: DSQ19_02795.
* Pyruvate <=> Mercaptopyruvate. Mercaptopyruvate + Thioredoxin <=> Hydrogen sulfide + Pyruvate + Thioredoxin disulfide (R03105, EC 2.8.1.2). Catalysed by thiosulfate/3-mercaptopyruvate sulfurtransferase: DSQ19_00520, DSQ19_02280, DSQ19_02295, DSQ19_03805.
* 3-Sulfinylpyruvate <=> 3-Sulfino-L-alanine. 3-Sulfino-L-alanine + 2-Oxoglutarate <=> 3-Sulfinylpyruvate + L-Glutamate (R02619, EC 2.6.1.1). Catalysed by aspartate aminotransferase: DSQ19_02795.
* L-Cysteine + [Enzyme]-cysteine <=> [Enzyme]-S-sulfanylcysteine. [Enzyme]-cysteine + L-Cysteine <=> [Enzyme]-S-sulfanylcysteine + L-Alanine (R07460, EC 2.8.1.7). Catalysed by cysteine desulfurase: DSQ19_01875.
* Mercaptopyruvate <=> L-Cysteine. L-Cysteine + 2-Oxoglutarate <=> Mercaptopyruvate + Glutamate (R00896, EC 2.6.1.1). Catalysed by aspartate aminotransferase: DSQ19_02795.
* Phosphoenolpyruvate <=> Enolpyruvoyl-2-diphospho-5'-guanosine. Phosphoenolpyruvate + GTP <=> Enolpyruvoyl-2-diphospho-5'-guanosine + Diphosphate (R12646, EC 2.7.7.105). Catalysed by 2-phospho-L-lactate/phosphoenolpyruvate guanylyltransferase: cofC.
* Enolpyruvoyl-2-diphospho-5'-guanosine <=> Dehydro coenzyme F420-0. Enolpyruvoyl-2-diphospho-5'-guanosine + 7,8-Didemethyl-8-hydroxy-5-deazariboflavin <=> GMP + Dehydro coenzyme F420-0 (R12648, EC 2.7.8.28). Catalysed by LPPG:FO 2-phospho-L-lactate transferase: DSQ19_03545.
* L-Threonine O-3-phosphate <=> D-1-Aminopropan-2-ol O-phosphate. L-Threonine O-3-phosphate <=> D-1-Aminopropan-2-ol O-phosphate + CO2 (R06530, EC 4.1.1.81). Catalysed by threonine-phosphate decarboxylase: DSQ19_01280.
* Glyoxylate <=> Glycolate. Glycolate + NAD+ <=> Glyoxylate + NADH + H+ (R00717, EC 1.1.1.26). Catalysed by glyoxylate reductase: DSQ19_02155.
* D-Glutamate <=> D-Glutamine. D-Glutamine + H2O <=> D-Glutamate + Ammonia (R01579, EC 3.5.1.2). Catalysed by phosphoribosylformylglycinamidine synthase subunit PurQ / glutaminase: DSQ19_04560.
* 4-Hydroxybutanoic acid <=> 4-Hydroxybutyryl-CoA. 4-Hydroxybutanoic acid + ATP + CoA <=> 4-Hydroxybutyryl-CoA + ADP + Orthophosphate (R10758, EC 6.2.1.56). Catalysed by 4-hydroxybutyrate---CoA ligase (ADP-forming): DSQ19_09230.
* 2-Hydroxy-6-oxoocta-2,4,7-trienoate <=> 3-Vinylcatechol. 3-Vinylcatechol + Oxygen <=> 2-Hydroxy-6-oxoocta-2,4,7-trienoate (R05404, EC 1.13.11.2). Catalysed by catechol 2,3-dioxygenase: DSQ19_02380.
* (S)-3-Hydroxyisobutyrate <=> (S)-Methylmalonate semialdehyde. (S)-3-Hydroxyisobutyrate + NAD+ <=> (S)-Methylmalonate semialdehyde + NADH + H+ (R05066, EC 1.1.1.31). Catalysed by 3-hydroxyisobutyrate dehydrogenase: DSQ19_03620.
* Itaconate <=> Itaconyl-CoA. ATP + Itaconate + CoA <=> ADP + Orthophosphate + Itaconyl-CoA (R02404, EC 6.2.1.5). Catalysed by succinyl-CoA synthetase alpha subunit: DSQ19_06565; succinyl-CoA synthetase beta subunit: DSQ19_06560.
* 6-Deoxy-5-ketofructose 1-phosphate <=> 2-Amino-3,7-dideoxy-D-threo-hept-6-ulosonic acid. L-Aspartate 4-semialdehyde + 6-Deoxy-5-ketofructose 1-phosphate <=> 2-Amino-3,7-dideoxy-D-threo-hept-6-ulosonic acid + Hydroxypyruvaldehyde phosphate (R08568, EC 2.2.1.10). Catalysed by fructose-bisphosphate aldolase / 2-amino-3,7-dideoxy-D-threo-hept-6-ulosonate synthase: DSQ19_02830.
* 2-Amino-3,7-dideoxy-D-threo-hept-6-ulosonic acid <=> 3-Dehydroquinate. 2-Amino-3,7-dideoxy-D-threo-hept-6-ulosonic acid + H2O + NAD+ <=> 3-Dehydroquinate + Ammonia + NADH + H+ (R08569, EC 1.4.1.24). Catalysed by 3-dehydroquinate synthase II: DSQ19_02825.
* GTP <=> 3',5'-Cyclic GMP. GTP <=> 3',5'-Cyclic GMP + Diphosphate (R00434, EC 4.6.1.1). Catalysed by adenylate cyclase: DSQ19_05070.
* dGTP <=> dGMP. dGTP + H2O <=> dGMP + Diphosphate (R01855, EC 3.6.1.-). Catalysed by XTP/dITP diphosphohydrolase: rdgB (DSQ19_01600).
* GTP <=> 2-Amino-5-formylamino-6-(5-phospho-D-ribosylamino)pyrimidin-4(3H)-one. GTP + 3 H2O <=> 2-Amino-5-formylamino-6-(5-phospho-D-ribosylamino)pyrimidin-4(3H)-one + 2 Orthophosphate (R07306, EC 3.5.4.29). Catalysed by GTP cyclohydrolase IIa: DSQ19_00910.
* GTP <=> dGTP. GTP + Formate <=> dGTP + CO2 + H2O (R11633, EC 1.1.98.6). Catalysed by ribonucleoside-triphosphate reductase (formate): DSQ19_00815.
* Tetrahydrofolate <=> 10-Formyltetrahydrofolate. 10-Formyltetrahydrofolate + H2O <=> Formate + Tetrahydrofolate (R00944, EC 3.5.1.10). Catalysed by formyltetrahydrofolate deformylase: DSQ19_09035.
* Folinic acid <=> 5,10-Methenyltetrahydrofolate. ATP + Folinic acid + H+ <=> ADP + Orthophosphate + 5,10-Methenyltetrahydrofolate (R02301, EC 6.3.3.2). Catalysed by 5-formyltetrahydrofolate cyclo-ligase: DSQ19_06540.
* Tetrahydrofolate <=> 5,10-Methenyltetrahydrofolate. 5'-Phosphoribosylglycinamide + 5,10-Methenyltetrahydrofolate + H2O <=> 5'-Phosphoribosyl-N-formylglycinamide + Tetrahydrofolate (R04326, EC 2.1.2.2). Catalysed by phosphoribosylglycinamide formyltransferase 1: DSQ19_06500.
* Thiosulfate <=> Sulfite. Thiosulfate + Cyanide ion <=> Sulfite + Thiocyanate (R01931, EC 2.8.1.1). Catalysed by thiosulfate/3-mercaptopyruvate sulfurtransferase: DSQ19_00520, DSQ19_02280, DSQ19_02295, DSQ19_03805.
* AMP <=> Adenine. AMP + Diphosphate <=> Adenine + 5-Phospho-alpha-D-ribose 1-diphosphate (R00190, EC 2.4.2.7). Catalysed by adenine phosphoribosyltransferase: DSQ19_07900.
* ATP <=> 3',5'-Cyclic AMP. ATP <=> 3',5'-Cyclic AMP + Diphosphate (R00089, EC 4.6.1.1). Catalysed by adenylate cyclase: DSQ19_05070.
* dADP <=> dAMP. ATP + dAMP <=> ADP + dADP (R01547, EC 2.7.4.3). Catalysed by adenylate kinase: DSQ19_02110; adenylate kinase: DSQ19_01570.
* ATP <=> dATP. ATP + Formate <=> dATP + CO2 + H2O (R11634, EC 1.1.98.6). Catalysed by ribonucleoside-triphosphate reductase (formate): DSQ19_00815.
* Cob(I)yrinate a,c diamide <=> Adenosyl cobyrinate a,c diamide. Cob(I)yrinate a,c diamide + ATP <=> Adenosyl cobyrinate a,c diamide + Triphosphate (R05220, EC 2.5.1.17). Catalysed by cob(I)alamin adenosyltransferase: DSQ19_05145; cob(I)alamin adenosyltransferase: cobO.
* 1-(5'-Phosphoribosyl)-5-amino-4-imidazolecarboxamide <=> 5-Amino-4-imidazolecarboxyamide. 1-(5'-Phosphoribosyl)-5-amino-4-imidazolecarboxamide + Diphosphate <=> 5-Amino-4-imidazolecarboxyamide + 5-Phospho-alpha-D-ribose 1-diphosphate (R04378, EC 2.4.2.7). Catalysed by adenine phosphoribosyltransferase: DSQ19_07900.
* Hypoxanthine <=> Adenine. Adenine + H2O <=> Hypoxanthine + Ammonia (R01244, EC 3.5.4.2). Catalysed by adenine deaminase: DSQ19_01315.
* D-Fructose <=> D-Fructose 6-phosphate. ATP + D-Fructose <=> ADP + D-Fructose 6-phosphate (R00760, EC 2.7.1.4). Catalysed by fructokinase: DSQ19_01325.
* D-Fructose 1-phosphate <=> Glycerone phosphate. D-Fructose 1-phosphate <=> Glycerone phosphate + D-Glyceraldehyde (R02568, EC 4.1.2.13). Catalysed by fructose 1,6-bisphosphate aldolase/phosphatase: DSQ19_06045; fructose-bisphosphate aldolase / 2-amino-3,7-dideoxy-D-threo-hept-6-ulosonate synthase: DSQ19_02830.
* CDP <=> CMP. ATP + CMP <=> ADP + CDP (R00512, EC 2.7.4.25). Catalysed by CMP/dCMP kinase: DSQ19_02120.
* dUDP <=> dUMP. ATP + dUMP <=> ADP + dUDP (R02098, EC 2.7.4.9). Catalysed by dTMP kinase: tmk.
* dUMP <=> dCMP. dCMP + H2O <=> dUMP + Ammonia (R01663, EC 3.5.4.12). Catalysed by dCMP deaminase: DSQ19_05565.
* dUTP <=> UTP. UTP + Formate <=> dUTP + CO2 + H2O (R11635, EC 1.1.98.6). Catalysed by ribonucleoside-triphosphate reductase (formate): DSQ19_00815.
* CTP <=> dCTP. CTP + Formate <=> dCTP + CO2 + H2O (R11636, EC 1.1.98.6). Catalysed by ribonucleoside-triphosphate reductase (formate): DSQ19_00815.
* L-Serine <=> 5,10-Methylenetetrahydromethanopterin. L-Serine + 5,6,7,8-Tetrahydromethanopterin <=> 5,10-Methylenetetrahydromethanopterin + Glycine + H2O (R09099, EC 2.1.2.1). Catalysed by glycine hydroxymethyltransferase: DSQ19_10495.
* Chitin <=> N-Acetyl-D-glucosamine. Chitin + H2O <=> N-Acetyl-D-glucosamine + Chitin (R01206, EC 3.2.1.14). Catalysed by chitinase: DSQ19_04165.
* Chitin <=> Chitobiose. Chitin + H2O <=> Chitobiose + Chitin (R02334, EC 3.2.1.14). Catalysed by chitinase: DSQ19_04165.
* Protoporphyrin <=> Magnesium protoporphyrin. ATP + Protoporphyrin + Magnesium cation + H2O <=> ADP + Orthophosphate + Magnesium protoporphyrin + 2 H+ (R03877, EC 6.6.1.1). Catalysed by magnesium chelatase subunit I: DSQ19_01795.
* Heme <=> Heme O. Heme + H2O + trans,trans-Farnesyl diphosphate <=> Heme O + Diphosphate (R07411, EC 2.5.1.141). Catalysed by heme o synthase: DSQ19_01265, DSQ19_06855.
* alpha-D-Ribose 1-phosphate <=> D-Ribose 5-phosphate (R01057, EC 5.4.2.2). Catalysed by phosphomannomutase / phosphoglucomutase: glmM.
* Riboflavin <=> FMN. CTP + Riboflavin <=> CDP + FMN (R08574, EC 2.7.1.161). Catalysed by riboflavin kinase, archaea type: DSQ19_03165.
* Thiamin diphosphate <=> Thiamin triphosphate. Thiamin diphosphate + ADP <=> Thiamin triphosphate + AMP (R11319, EC 2.7.4.3). Catalysed by adenylate kinase: DSQ19_02110.
* 2-Polyprenyl-6-methoxy-1,4-benzoquinone <=> 2-Polyprenyl-3-methyl-6-methoxy-1,4-benzoquinone. 2-Polyprenyl-6-methoxy-1,4-benzoquinone + S-Adenosyl-L-methionine <=> 2-Polyprenyl-3-methyl-6-methoxy-1,4-benzoquinone + S-Adenosyl-L-homocysteine (R08774). Catalysed by demethylmenaquinone methyltransferase / 2-methoxy-6-polyprenyl-1,4-benzoquinol methylase: DSQ19_05240, DSQ19_07420.
* NAD+ <=> NADP+. ATP + NAD+ <=> ADP + NADP+ (R00104, EC 2.7.1.23). Catalysed by NAD+ kinase: DSQ19_02290, DSQ19_05415.
* NAD+ <=> Nicotinamide. NAD+ + Histone N6-acetyl-L-lysine + H2O <=> Nicotinamide + Histone-L-lysine + O-Acetyl-ADP-ribose + H+ (R10633, EC 2.3.1.286). Catalysed by NAD-dependent protein deacetylase/lipoamidase: DSQ19_10395.
* NAD+ <=> Nicotinamide. NAD+ + Protein N6-acetyl-L-lysine + H2O <=> Nicotinamide + Protein lysine + O-Acetyl-ADP-ribose + H+ (R10634, EC 2.3.1.286). Catalysed by NAD-dependent protein deacetylase/lipoamidase: DSQ19_10395.
* dCDP <=> dCMP. ATP + dCMP <=> ADP + dCDP (R01665, EC 2.7.4.25). Catalysed by CMP/dCMP kinase: DSQ19_02120.
* 2,3-Dihydroxytoluene <=> 2-Hydroxy-6-keto-2,4-heptadienoate. 2,3-Dihydroxytoluene + Oxygen <=> 2-Hydroxy-6-keto-2,4-heptadienoate (R04089, EC 1.13.11.2). Catalysed by catechol 2,3-dioxygenase: DSQ19_02380.
* Links Coenzyme M + 5-Methyl-H4SPT and 2-(Methylthio)ethanesulfonate + Tetrahydrosarcinapterin. 5-Methyl-H4SPT + Coenzyme M + 2 Sodium cation(side 1) <=> Tetrahydrosarcinapterin + 2-(Methylthio)ethanesulfonate + 2 Sodium cation(side 2) (R12291, EC 7.2.1.4). Catalysed by tetrahydromethanopterin S-methyltransferase subunit A: DSQ19_00180.
* Indole <=> L-Tryptophan. L-Serine + Indole <=> L-Tryptophan + H2O (R00674, EC 4.2.1.20). Catalysed by tryptophan synthase beta chain: trpB.
* 7,8-Diaminononanoate <=> 8-Amino-7-(carboxyamino)nonanoate. 7,8-Diaminononanoate + CO2 <=> 8-Amino-7-(carboxyamino)nonanoate (R12933, EC 6.3.3.3). Catalysed by dethiobiotin synthetase: bioD.
* Urea <=> HCO3-. Urea + 2 H2O <=> HCO3- + 2 Ammonia (R13420, EC 3.5.1.5). Catalysed by urease subunit alpha: ureC (DSQ19_09120); urease subunit beta: DSQ19_09125; urease subunit gamma: DSQ19_09130, DSQ19_09255.
* 4a-Hydroxytetrahydrobiopterin <=> Dihydrobiopterin. 4a-Hydroxytetrahydrobiopterin <=> Dihydrobiopterin + H2O (R04734, EC 4.2.1.96). Catalysed by 4a-hydroxytetrahydrobiopterin dehydratase: DSQ19_08195.
* O-Acetyl-L-serine <=> S-Sulfo-L-cysteine. O-Acetyl-L-serine + Thiosulfate <=> S-Sulfo-L-cysteine + Acetate (R03132, EC 2.5.1.144). Catalysed by S-sulfo-L-cysteine synthase (O-acetyl-L-serine-dependent): DSQ19_03770.
* Reduced FMN <=> Dimethylbenzimidazole. Reduced FMN + Oxygen <=> Dimethylbenzimidazole + D-Erythrose 4-phosphate + H2O (R09083, EC 1.13.11.79). Catalysed by 5,6-dimethylbenzimidazole synthase: bluB (DSQ19_00120).
* Reduced FMN <=> Prenylated FMNH2. Dimethylallyl phosphate + Reduced FMN <=> Prenylated FMNH2 + Orthophosphate (R11225, EC 2.5.1.129). Catalysed by flavin prenyltransferase: DSQ19_04520.
* Propanoate <=> Propanoyl-CoA. ATP + Propanoate + CoA <=> AMP + Diphosphate + Propanoyl-CoA (R00925, EC 6.2.1.1). Catalysed by acetyl-CoA synthetase: DSQ19_05175.
* 3,4-Dihydroxymandelaldehyde <=> 3,4-Dihydroxyphenylethyleneglycol. 3,4-Dihydroxyphenylethyleneglycol + NAD+ <=> 3,4-Dihydroxymandelaldehyde + NADH + H+ (R04880, EC 1.1.1.1). Catalysed by alcohol dehydrogenase, propanol-preferring: DSQ19_02655, DSQ19_06765.
* Creatinine <=> Creatine. Creatinine + H2O <=> Creatine (R01884, EC 3.5.2.10). Catalysed by creatinine amidohydrolase: DSQ19_09040.
* N-Methylhydantoin <=> N-Carbamoylsarcosine. ATP + N-Methylhydantoin + 2 H2O <=> ADP + Orthophosphate + N-Carbamoylsarcosine (R03187, EC 3.5.2.14). Catalysed by N-methylhydantoinase A: DSQ19_05290.
* L-Glutamate 5-semialdehyde <=> L-Glutamate. L-Glutamate 5-semialdehyde + NAD+ + H2O <=> L-Glutamate + NADH + H+ (R00245, EC 1.2.1.88). Catalysed by 1-pyrroline-5-carboxylate dehydrogenase: DSQ19_00375.
* 3'-Phosphoadenylyl sulfate <=> Adenylyl sulfate. 3'-Phosphoadenylyl sulfate + H2O <=> Adenylyl sulfate + Orthophosphate (R00508, EC 3.1.3.7). Catalysed by 3'(2'), 5'-bisphosphate nucleotidase: DSQ19_10350.
* D-Glucose 6-phosphate <=> D-Fructose 6-phosphate (R00771, EC 5.3.1.9). Catalysed by glucose/mannose-6-phosphate isomerase: DSQ19_01470.
* D-Glucose 6-phosphate <=> 1D-myo-Inositol 3-phosphate (R07324, EC 5.5.1.4). Catalysed by myo-inositol-1-phosphate synthase: DSQ19_02135.
* Cys-Gly <=> Glycine + L-Cysteine. Cys-Gly + H2O <=> L-Cysteine + Glycine (R00899, EC 3.4.11.1). Catalysed by leucyl aminopeptidase: DSQ19_08610.
* R-S-Cysteinylglycine <=> S-Substituted L-cysteine. R-S-Cysteinylglycine + H2O <=> S-Substituted L-cysteine + Glycine (R04951, EC 3.4.11.1). Catalysed by leucyl aminopeptidase: DSQ19_08610.
* L-Asparagine <=> L-Aspartate. ATP + L-Aspartate + L-Glutamine + H2O <=> AMP + Diphosphate + L-Asparagine + L-Glutamate (R00578, EC 6.3.5.4). Catalysed by asparagine synthase (glutamine-hydrolysing): DSQ19_05510, DSQ19_08180, DSQ19_09795.
* ITP <=> IMP. ITP + H2O <=> IMP + Diphosphate (R00720, EC 3.6.1.66). Catalysed by XTP/dITP diphosphohydrolase: rdgB.
* ITP <=> IDP. ATP + IDP <=> ADP + ITP (R00722, EC 2.7.4.6). Catalysed by nucleoside-diphosphate kinase: DSQ19_09000.
* Ethanol <=> Acetaldehyde. Ethanol + NAD+ <=> Acetaldehyde + NADH + H+ (R00754, EC 1.1.1.1). Catalysed by alcohol dehydrogenase, propanol-preferring: DSQ19_02655, DSQ19_06765.
* D-Sorbitol <=> D-Fructose. D-Sorbitol + NAD+ <=> D-Fructose + NADH + H+ (R00875, EC 1.1.1.14). Catalysed by L-iditol 2-dehydrogenase: DSQ19_06255.
* ADP-ribose <=> D-Ribose 5-phosphate. ADP-ribose + H2O <=> AMP + D-Ribose 5-phosphate (R01054, EC 3.6.1.13, 3.6.1.-). Catalysed by ADP-ribose diphosphatase: DSQ19_00415.
* Cob(I)alamin <=> Cobamide coenzyme. ATP + Cob(I)alamin <=> Triphosphate + Cobamide coenzyme (R01492, EC 2.5.1.17). Catalysed by cob(I)alamin adenosyltransferase: DSQ19_05145; cob(I)alamin adenosyltransferase: cobO.
* (R)-S-Lactoylglutathione <=> (R)-Lactate. (R)-S-Lactoylglutathione + H2O <=> Glutathione + (R)-Lactate (R01736, EC 3.1.2.6). Catalysed by hydroxyacylglutathione hydrolase: DSQ19_01770.
* Nicotinamide D-ribonucleotide <=> NAD+. ATP + Nicotinamide D-ribonucleotide <=> Diphosphate + NAD+ (R00137, EC 2.7.7.1). Catalysed by nicotinamide-nucleotide adenylyltransferase: DSQ19_00095.
* (R)-S-Lactoylglutathione <=> Methylglyoxal. (R)-S-Lactoylglutathione <=> Glutathione + Methylglyoxal (R02530, EC 4.4.1.5). Catalysed by lactoylglutathione lyase: DSQ19_05090.
* beta-D-Fructose 6-phosphate <=> alpha-D-Glucose 6-phosphate. alpha-D-Glucose 6-phosphate <=> beta-D-Fructose 6-phosphate (R02740, EC 5.3.1.9). Catalysed by glucose/mannose-6-phosphate isomerase: DSQ19_01470.
* 3-Oxoacyl-[acyl-carrier protein] <=> (3R)-3-Hydroxyacyl-[acyl-carrier protein]. (3R)-3-Hydroxyacyl-[acyl-carrier protein] + NADP+ <=> 3-Oxoacyl-[acyl-carrier protein] + NADPH + H+ (R02767, EC 1.1.1.100). Catalysed by 3-oxoacyl-[acyl-carrier protein] reductase: DSQ19_09620, DSQ19_10365.
* XTP <=> Xanthosine 5'-phosphate. XTP + H2O <=> Xanthosine 5'-phosphate + Diphosphate (R02720, EC 3.6.1.66). Catalysed by XTP/dITP diphosphohydrolase: rdgB.
* Vinylacetyl-CoA <=> Crotonoyl-CoA (R03031, EC 5.3.3.3). Catalysed by 4-hydroxybutyryl-CoA dehydratase / vinylacetyl-CoA-Delta-isomerase: DSQ19_09180.
* Carbamate <=> Carbamoyl phosphate. ATP + Carbamate <=> ADP + Carbamoyl phosphate (R01395, EC 6.3.5.5). Catalysed by carbamoyl-phosphate synthase small subunit: DSQ19_06295.
* L-Selenocysteine <=> L-Alanine + Hydrogen selenide. L-Selenocysteine + Reduced acceptor <=> Hydrogen selenide + L-Alanine + Acceptor (R03599, EC 4.4.1.16). Catalysed by cysteine desulfurase / selenocysteine lyase: DSQ19_00260, DSQ19_02495.
* Glutaminyl-tRNA <=> L-Glutamyl-tRNA(Gln). Glutaminyl-tRNA + L-Glutamate + Orthophosphate + ADP <=> L-Glutamyl-tRNA(Gln) + L-Glutamine + ATP + H2O (R03905, EC 6.3.5.7). Catalysed by aspartyl-tRNA(Asn)/glutamyl-tRNA(Gln) amidotransferase subunit A: gatA (DSQ19_05190); aspartyl-tRNA(Asn)/glutamyl-tRNA(Gln) amidotransferase subunit B: DSQ19_05185; aspartyl-tRNA(Asn)/glutamyl-tRNA(Gln) amidotransferase subunit C: DSQ19_05195; glutamyl-tRNA(Gln) amidotransferase subunit E: DSQ19_09930.
* Phenylpropanoate <=> cis-3-(Carboxy-ethyl)-3,5-cyclo-hexadiene-1,2-diol. Phenylpropanoate + Oxygen + NADH + H+ <=> cis-3-(Carboxy-ethyl)-3,5-cyclo-hexadiene-1,2-diol + NAD+ (R06782, EC 1.14.12.19). Catalysed by 3-phenylpropionate/trans-cinnamate dioxygenase ferredoxin component: DSQ19_01695, DSQ19_02490.
* Selenohomocysteine <=> L-Selenomethionine. Selenohomocysteine + 5-Methyltetrahydropteroyltri-L-glutamate <=> L-Selenomethionine + Tetrahydropteroyltri-L-glutamate (R09365, EC 2.1.1.13). Catalysed by 5-methyltetrahydrofolate--homocysteine methyltransferase: DSQ19_07190, DSQ19_07245.
* L-Selenomethionine <=> Selenomethionyl-tRNA(Met). ATP + L-Selenomethionine + tRNA(Met) <=> AMP + Diphosphate + Selenomethionyl-tRNA(Met) (R04773, EC 6.1.1.10). Catalysed by methionyl-tRNA synthetase: DSQ19_05805.
* trans-3-Chloroallyl aldehyde <=> trans-3-Chloro-2-propene-1-ol. trans-3-Chloro-2-propene-1-ol + NAD+ <=> trans-3-Chloroallyl aldehyde + NADH + H+ (R05233, EC 1.1.1.1). Catalysed by alcohol dehydrogenase, propanol-preferring: DSQ19_02655, DSQ19_06765.
* cis-3-Chloroallyl aldehyde <=> cis-3-Chloro-2-propene-1-ol. cis-3-Chloro-2-propene-1-ol + NAD+ <=> cis-3-Chloroallyl aldehyde + NADH + H+ (R05234, EC 1.1.1.1). Catalysed by alcohol dehydrogenase, propanol-preferring: DSQ19_02655, DSQ19_06765.
* 4-Chlorocatechol <=> 5-Chloro-2-hydroxymuconic semialdehyde. 4-Chlorocatechol + Oxygen <=> 5-Chloro-2-hydroxymuconic semialdehyde (R05406, EC 1.13.11.2). Catalysed by catechol 2,3-dioxygenase: DSQ19_02380.
* Cobalt-precorrin 3 <=> Cobalt-precorrin 4. Cobalt-precorrin 3 + S-Adenosyl-L-methionine <=> Cobalt-precorrin 4 + S-Adenosyl-L-homocysteine (R05809, EC 2.1.1.131). Catalysed by precorrin-3B C17-methyltransferase / cobalt-factor III methyltransferase: cobJ.
* (S)-2-Aminobutanoate <=> 2-Oxobutanoate. (S)-2-Aminobutanoate + 2-Oxoglutarate <=> 2-Oxobutanoate + L-Glutamate (R10991, EC 2.6.1.42). Catalysed by branched-chain amino acid aminotransferase: DSQ19_08915, DSQ19_09390.

Other genes on the map
* DSQ19_01495: cytochrome bc complex cytochrome b subunit [K00412]
* DSQ19_00960: hypothetical protein [K02107]
* DSQ19_00535: V-type ATP synthase subunit A [K02117; EC 7.1.2.2, 7.2.2.1]
* DSQ19_00540: V-type ATP synthase subunit B [K02118]
* DSQ19_00505: ATPase [K02119]
* DSQ19_06980: ATPase [K02119]
* DSQ19_00545: V-type ATP synthase subunit D [K02120]
* DSQ19_00530: V-type ATP synthase subunit E [K02121]
* DSQ19_06265: ATPase [K02122]
* DSQ19_00525: ATPase [K02123]
* DSQ19_00550: ATPase [K02124]
* DSQ19_09475: cytochrome c oxidase subunit I [K02274; EC 7.1.1.9]
* DSQ19_09480: hypothetical protein [K02275; EC 7.1.1.9]
* DSQ19_00295: NAD(P)/FAD-dependent oxidoreductase [K03885; EC 1.6.5.9]
* DSQ19_05205: NAD(P)/FAD-dependent oxidoreductase [K03885; EC 1.6.5.9]
* DSQ19_07335: acyl-CoA synthetase [K18594; EC 6.2.1.-]
* DSQ19_05170: TIGR00300 family protein [K28013; EC 4.3.1.12]

Modules complete in this genome
* Valine/isoleucine biosynthesis, pyruvate => valine / 2-oxobutanoate => isoleucine (M00019)
* C10-C20 isoprenoid biosynthesis, bacteria (M00364)
* C10-C20 isoprenoid biosynthesis, archaea (M00365)
* Lysine biosynthesis, mediated by LysW, 2-aminoadipate => lysine (M00031)
* Adenine ribonucleotide biosynthesis, IMP => ADP,ATP (M00049)
* Pyrimidine ribonucleotide biosynthesis, UMP => UDP/UTP,CDP/CTP (M00052)
* Succinate dehydrogenase, prokaryotes (M00149)
* Citrate cycle, first carbon oxidation, oxaloacetate => 2-oxoglutarate (M00010)
* PRPP biosynthesis, ribose-5P => PRPP (M00005)
* F420 biosynthesis, archaea (M00378)
* Assimilatory sulfate reduction, sulfate => H2S (M00176)
* Isoleucine biosynthesis, threonine => 2-oxobutanoate => isoleucine (M00570)
* V/A-type ATPase, prokaryotes (M00159)
* C5 isoprenoid biosynthesis, mevalonate pathway, archaea (M00849)
* Arginine biosynthesis, ornithine => arginine (M00844)
* Proline degradation, proline => glutamate (M00970)
* Pyridoxal phosphate biosynthesis, R5P + glyceraldehyde-3P + glutamine => pyridoxal-P (M00916)
* Thiamine biosynthesis, archaea, AIR (+ NAD+) => TMP/TPP (M00896)
* GDP-Man biosynthesis, Fru-6P => GDP-Man (M01000)

Related pathways
* Glycolysis / Gluconeogenesis; Citrate cycle (TCA cycle); Pentose phosphate pathway; Pentose and glucuronate interconversions; Fructose and mannose metabolism; Galactose metabolism; Ascorbate and aldarate metabolism; Fatty acid biosynthesis; Fatty acid degradation; Ubiquinone and other terpenoid-quinone biosynthesis; Oxidative phosphorylation; Arginine biosynthesis; Purine metabolism; Pyrimidine metabolism; Alanine, aspartate and glutamate metabolism; Glycine, serine and threonine metabolism; Monobactam biosynthesis; Cysteine and methionine metabolism; Valine, leucine and isoleucine degradation; Valine, leucine and isoleucine biosynthesis; Lysine biosynthesis; Lysine degradation; Arginine and proline metabolism; Histidine metabolism; Tyrosine metabolism; Phenylalanine metabolism; Benzoate degradation; Phenylalanine, tyrosine and tryptophan biosynthesis; Novobiocin biosynthesis; beta-Alanine metabolism; Selenocompound metabolism; D-Amino acid metabolism; Glutathione metabolism; Starch and sucrose metabolism; Amino sugar and nucleotide sugar metabolism; Streptomycin biosynthesis; Polyketide sugar unit biosynthesis; Inositol phosphate metabolism; Glycerophospholipid metabolism; Pyruvate metabolism; Xylene degradation; Chloroalkane and chloroalkene degradation; Naphthalene degradation; Aminobenzoate degradation; Glyoxylate and dicarboxylate metabolism; Propanoate metabolism; Butanoate metabolism; C5-Branched dibasic acid metabolism; One carbon pool by folate; Methane metabolism; Carbon fixation by Calvin cycle; Other carbon fixation pathways; Thiamine metabolism; Riboflavin metabolism; Vitamin B6 metabolism; Nicotinate and nicotinamide metabolism; Pantothenate and CoA biosynthesis; Biotin metabolism; Folate biosynthesis; Porphyrin metabolism; Terpenoid backbone biosynthesis; Nitrogen metabolism; Sulfur metabolism
